Glutamate metabolism in Prevotella baroniae F0067
Subsystem of AGORA2 Prevotella baroniae F0067, a genome-scale metabolic model of Prevotella baroniae F0067, version 2.01. It holds 5 reactions and 6 genes.
Reactions are grouped by the subsystem they have in other AGORA2 strains.

1. glutamate racemase, EC 5.1.1.3
   D-Glutamate <=> L-glutamate  (cytoplasm)
   Genes: HMPREF9135_RS05920
   MetaNetX MNXR31606

2. Glutamine Synthetase, EC 6.3.1.2
   ATP + L-glutamate + Ammonium => ADP + L-glutamine + H+ + phosphate  (cytoplasm)
   Genes: HMPREF9135_RS07265
   Rhea 16172; KEGG R00253; MetaNetX MNXR100024

3. glutaminase, EC 1.4.1.13, 1.4.7.1, 3.5.1.2, 3.5.1.38, 4.3.3.6, 6.3.4.2, 6.3.5.2, 6.3.5.4, 6.3.5.5
   L-glutamine + H2O => L-glutamate + Ammonium  (cytoplasm)
   Genes: HMPREF9135_RS00310
   Rhea 15892; KEGG R00256; MetaNetX MNXR100030

4. glutamate dehydrogenase (NADP), EC 1.4.1.4
   L-glutamate + H2O + NADP+ <=> 2-Oxoglutarate + H+ + NADPH + Ammonium  (cytoplasm)
   Genes: HMPREF9135_RS03575 or HMPREF9135_RS05355
   MetaNetX MNXR82980

5. L-Glutamate:NADP+ oxidoreductase (transaminating), EC 1.4.1.13
   2 L-glutamate + NADP+ <=> 2-Oxoglutarate + L-glutamine + H+ + NADPH  (cytoplasm)
   Genes: unknown gene and HMPREF9135_RS10105
   MetaNetX MNXR31609